AGORA2 Klebsiella pneumoniae JH1: Tyrosine metabolism
Organism: Klebsiella pneumoniae JH1
22 reactions and 57 genes.
Reactions are grouped by the subsystem they have in other AGORA2 strains.

reaction | equation | compartment | EC | gene rule | PMID
3, 4-Dihydroxyphenylethyleneglycol:NAD+ Oxidoreductase | 3,4-Dihydroxymandelaldehyde + H+ + NADH <-> 3,4-Dihydroxyphenylethyleneglycol + NAD+ | cytoplasm | 1.1.1.1 | WP_009307654.1 or JH1_RS01000000127950 or WP_004151585.1 or WP_004188256.1 or WP_004183695.1 or JH1_RS0121045 or WP_004183982.1 or JH1_RS0122110 or WP_019704343.1 or JH1_RS0120635 or JH1_RS0115865 or JH1_RS0110405 or JH1_RS0111480 or WP_004178400.1 | -
3-Hydroxyphenylacetate,NADH:oxygen oxidoreductase (3-hydroxylating) | 3-Hydroxyphenylacetate + H+ + NADH + O2 -> (3,4-dihydroxyphenyl)acetate + H2O + NAD+ | cytoplasm | 1.14.13.3 | WP_002887467.1 or JH1_RS0119275 | -
3,4-dihydroxyphenylacetate 2,3-dioxygenase | (3,4-dihydroxyphenyl)acetate + O2 -> 5-Carboxymethyl-2-hydroxymuconate semialdehyde + H+ | cytoplasm | 1.13.11.15 | JH1_RS0119245 or WP_002887492.1 or JH1_RS0119245 or WP_002887492.1 | -
4 carboxy 2 hydroxymuconate 6 semialdehyde dehydrogenase | 5-Carboxymethyl-2-hydroxymuconate semialdehyde + H2O + NAD+ -> 5-Carboxymethyl-2-hydroxymuconate + 2 H+ + NADH | cytoplasm | 1.1.1.312 | WP_002887494.1 or JH1_RS0119240 | -
5 carboxymethyl 2 hydroxymuconate delta isomerase | 5-Carboxymethyl-2-hydroxymuconate <-> 5-Carboxy-2-oxohept-3-enedioate | cytoplasm | 5.3.3.10 | JH1_RS0119250 | -
5 carboxy 2 oxohept 3 enedioate decarboxylation | 5-Carboxy-2-oxohept-3-enedioate + H+ -> 2-Hydroxyhepta-2-4-dienedioate + CO2 | cytoplasm | 4.1.1.68 | JH1_RS0119235 or JH1_RS0119230 | -
2-hydroxyhepta-2,4-diene-1,7-dioate isomerase | 2-Hydroxyhepta-2-4-dienedioate <-> 2-Oxohept-3-ene-1,7-dioate | cytoplasm | 4.1.1.68 | JH1_RS0119235 or JH1_RS0119230 or WP_004182840.1 or WP_004177534.1 | -
2-oxo-hept-3-ene-1,7-dioate hydratase | 2-Oxohept-3-ene-1,7-dioate + H2O -> 2,4-Dihydroxyhept-2-enedioate | cytoplasm | 4.2.1.- | WP_004182838.1 or JH1_RS0119255 | -
2,4-dihydroxyhept-2-ene-1,7-dioic acid aldolase | 2,4-Dihydroxyhept-2-enedioate -> Pyruvate + Succinic semialdehyde | cytoplasm | 4.1.2.52 | JH1_RS0119260 or WP_004146931.1 | -
Dopachrome Tautomerase | L-dopachromate <-> 5,6-dihydroxyindole-2-carboxylate | cytoplasm | 5.3.3.12 | JH1_RS0121325 | -
Arogenate dehydrogenase (NAD+) | L-Arogenate + NAD+ <-> CO2 + NADH + L-tyrosine | cytoplasm | 1.3.1.43 | 1037890.3.1378_10_23.peg | -
2-iminoacetate synthase | S-Adenosyl-L-methionine + NADPH + L-tyrosine <-> 5-Deoxyadenosine + H+ + Iminoglycine + L-methionine + NADP+ + p-Cresol | cytoplasm | - | 1037890.3.3871.peg | -
Tyrosine Transaminase | 2-Oxoglutarate + L-tyrosine <-> 3-(4-hydroxyphenyl)pyruvate + L-glutamate | cytoplasm | 2.6.1.1, 2.6.1.5, 2.6.1.57, 2.6.1.9 | 1037890.3.1099_21.peg or 1037890.3.180_21.peg or 1037890.3.198_21.peg or 1037890.3.2339_21.peg or 1037890.3.2638_21.peg or 1037890.3.2958_16.peg or 1037890.3.3451_20.peg or 1037890.3.392_21.peg or 1037890.3.393_21.peg or 1037890.3.4794_21.peg or 1037890.3.869_21.peg | -
4-Hydroxyphenylpyruvate:Oxygen Oxidoreductase | 3-(4-hydroxyphenyl)pyruvate + O2 -> CO2 + homogentisate | cytoplasm | 1.13.11.27 | WP_004148702.1 or JH1_RS0122580 or WP_004148702.1 or JH1_RS0122580 | -
4-Hydroxyphenylpyruvate:oxygen oxidoreductase (decarboxylating) | 2 3-(4-hydroxyphenyl)pyruvate + O2 -> 2 4-hydroxyphenylacetate + 2 CO2 | cytoplasm | - | WP_004183516.1 | -
4-hydroxyphenylacetate,nadh[c]:oxygen oxidoreductase (3-hydroxylating) | 4-hydroxyphenylacetate + H+ + NADH + O2 -> (3,4-dihydroxyphenyl)acetate + H2O + NAD+ | cytoplasm | 1.14.13.3 | JH1_RS0119275 or WP_002887467.1 | -
3-Maleylpyruvate cis-trans-isomerase | Maleylpyruvate <-> 3-Fumarylpyruvate | cytoplasm | - | WP_004177252.1 or WP_002920140.1 | -
prephenate dehydrogenase | NAD+ + Prephenate -> 3-(4-hydroxyphenyl)pyruvate + CO2 + NADH | cytoplasm | 1.3.1.12 | 1037890.3.1378_10_23.peg | -
PrephenateNADP+ oxidoreductase(decarboxylating) | NADP+ + Prephenate -> 3-(4-hydroxyphenyl)pyruvate + CO2 + NADPH | cytoplasm | 1.3.1.13 | JH1_RS0106995 | -
ATP:[protein]-L-tyrosine O-phosphotransferase (receptor-type) | ATP + H+ + Protein tyrosine <-> Protein Tyrosine Phosphate + ADP | cytoplasm | - | WP_004141189.1 or WP_004185748.1 or WP_002917727.1 or WP_004184828.1 or WP_019704296.1 or WP_002888340.1 | -
Catechol O-Methyltransferase | S-Adenosyl-L-methionine + Tyramine -> N-methyltyraminium + S-Adenosyl-L-homocysteine + H+ | cytoplasm | 2.1.1.6 | JH1_RS0103485 | -
Tyramine:Oxygen Oxidoreductase (Deaminating) (Flavin-Containing) (Cytosol) | H2O + O2 + Tyramine -> (4-hydroxyphenyl)acetaldehyde + Hydrogen peroxide + Ammonium | cytoplasm | 1.4.3.21, 1.4.3.4, 1.4.9.2, 1.4.99.4 | JH1_RS0105485 | -